One subsystem of AGORA2 Clostridium papyrosolvens C7, a genome-scale metabolic model of Clostridium papyrosolvens C7, version 2.01: 5 reactions and 5 genes.

- LL-2,6-Diaminoheptanedioate + 2-Oxoglutarate <=> L-glutamate + H2O + H+ + 2,3,4,5-Tetrahydrodipicolinate in the cytosol. L,L-diaminopimelate aminotransferase (EC 2.6.1.83), encoded by L323_RS32250.
- LL-2,6-Diaminoheptanedioate <=> meso-2,6-Diaminoheptanedioate in the cytosol. diaminopimelate epimerase (EC 5.1.1.7), encoded by L323_RS32245.
- meso-2,6-Diaminoheptanedioate + H+ => CO2 + L-lysine in the cytosol. diaminopimelate decarboxylase (EC 4.1.1.20), encoded by L323_RS31660.
- Acetyl-CoA + 2-Oxoglutarate + H2O => CoA + H+ + Homocitrate in the cytosol. homocitrate synthase (EC 2.3.3.14), encoded by L323_RS30490 or L323_RS30495.
- L-2-Amino-6-oxopimelate => H2O + H+ + 2,3,4,5-Tetrahydrodipicolinate in the cytosol. L-2-Amino-6-oxopimelate conversion to 2,3,4,5-Tetrahydrodipicolinate (spontaneous), no gene assigned.

Genes: L323_RS32250, L323_RS31660, L323_RS32245, L323_RS30490, L323_RS30495

Subsystem: Lysine metabolism